One subsystem of Methanobrevibacter smithii ATCC 35061 (vivarium-collective/Rebekahs_Rotation_Project), a genome-scale metabolic model of Methanobrevibacter smithii ATCC 35061: 4 reactions and 6 genes.

reaction | equation | compartment | EC | gene rule | PMID
Arogenate dehydrogenase (NAD+) | L-Arogenate + NAD+ ⇌ CO2 + NADH + L-tyrosine | cytoplasm | 1.3.1.43 | 420247.6.peg.624 | -
Tyrosine Transaminase | 2-Oxoglutarate + L-tyrosine ⇌ 3-(4-hydroxyphenyl)pyruvate + L-glutamate(1-) | cytoplasm | 2.6.1.1, 2.6.1.5, 2.6.1.57, 2.6.1.9 | 420247.6.peg.44 or 420247.6.peg.593 or 420247.6.peg.636 or 420247.6.peg.767 | -
prephenate dehydrogenase | NAD+ + Prephenate → 3-(4-hydroxyphenyl)pyruvate + CO2 + NADH | cytoplasm | 1.3.1.12 | 420247.6.peg.624 | -
PrephenateNADP+ oxidoreductase(decarboxylating) | NADP+ + Prephenate → 3-(4-hydroxyphenyl)pyruvate + CO2 + NADPH | cytoplasm | 1.3.1.13 | peg.638 | -

Genes: 420247.6.peg.624, peg.638, 420247.6.peg.44, 420247.6.peg.593, 420247.6.peg.636, 420247.6.peg.767

Subsystem: Tyrosine metabolism